Shewanella_sp_S7_bc7_testmultiplegenomes (TheMEMOLab/SalmonMicrobialGenomeAtlas_SMGA): genome-scale metabolic model of Shewanella sp. S7
File Shewanella_sp_S7_bc7_testmultiplegenomes.mat in the GitHub repository TheMEMOLab/SalmonMicrobialGenomeAtlas_SMGA.
Created by DEMETER, Molecular Systems Physiology group

The model has 1315 reactions, 1121 metabolites and 874 genes. Metabolites by compartment: cytosol 1005, extracellular space 116.

Subsystems (reactions, genes):
- Glycerophospholipid metabolism: 153, 27
- Transport, extracellular: 137, 111
- Exchange/demand reaction: 125, 100
- Nucleotide interconversion: 85, 55
- Fatty acid synthesis: 82, 28
- Valine, leucine, and isoleucine metabolism: 36, 30
- Cell wall biosynthesis: 34, 31
- Lipopolysaccharide biosynthesis: 29, 16
- Glycolysis/gluconeogenesis: 27, 25
- Methionine and cysteine metabolism: 24, 29
- Arginine and proline metabolism: 23, 22
- Glycine, serine, alanine, and threonine metabolism: 23, 30
- Folate metabolism: 23, 22
- Fatty acid oxidation: 22, 10
- Ubiquinone and other terpenoid-quinone biosynthesis: 22, 16
- Pyruvate metabolism: 21, 26
- Pentose phosphate pathway: 21, 20
- Pyrimidine synthesis: 20, 9
- Reactions with no subsystem: 20, 30
- NAD metabolism: 19, 17
- Peptide metabolism: 18, 8
- Citric acid cycle: 17, 20
- Vitamin B12 metabolism: 17, 12
- Starch and sucrose metabolism: 15, 8
- Purine synthesis: 15, 13
- Histidine metabolism: 15, 16
- Pyrimidine catabolism: 14, 11
- Phenylalanine metabolism: 14, 21
- Terpenoid backbone biosynthesis: 13, 8
- CoA synthesis: 12, 10
- Vitamin B6 metabolism: 11, 8
- Purine catabolism: 11, 10
- Alanine and aspartate metabolism: 11, 15
- Lysine metabolism: 11, 6
- Vitamin B2 metabolism: 11, 15
- Tryptophan metabolism: 10, 9
- Glutamate metabolism: 10, 22
- Tyrosine metabolism: 9, 12
- Aminosugar metabolism: 9, 15
- Heme synthesis: 9, 11
- Butanoate metabolism: 8, 9
- Glutathione metabolism: 8, 15
- Thiamine metabolism: 8, 3
- Propanoate metabolism: 7, 12
- Glyoxylate and dicarboxylate metabolism: 7, 14
- Urea cycle: 6, 21
- Biotin metabolism: 6, 6
- Cholesterol metabolism: 6, 3
- Sulfur metabolism: 6, 8
- Beta-alanine metabolism: 4, 3
- Nucleotide salvage pathway: 4, 4
- Nitrogen metabolism: 4, 2
- Tetrahydrobiopterin metabolism: 4, 3
- Unassigned: 4, 3
- Benzoate degradation: 3, 5
- Pentose and glucuronate interconversions: 3, 3
- Oxidative phosphorylation: 3, 3
- Galactose metabolism: 3, 3
- Inositol phosphate metabolism: 3, 1
- Others: 3, 2
- ROS detoxification: 3, 5
- Fructose and mannose metabolism: 2, 2
- Methane metabolism: 2, 1
- Nucleotide sugar metabolism: 2, 2
- Selenoamino acid metabolism: 2, 2
- Aminobenzoate degradation: 1, 2
- Caprolactam degradation: 1, 1
- Miscellaneous: 1, 1
- Geraniol degradation: 1, 1
- Biosynthesis of siderophore group nonribosomal peptides: 1, 1
- Histone phosphorylation: 1, 1